Pyruvate metabolism in Bacteroides thetaiotaomicron
Subsystem of . (ModelSEED/MicrobiomeNotebooks), a genome-scale metabolic model of Bacteroides thetaiotaomicron. It holds 8 reactions and 12 genes.
The model file names no subsystems; reactions are grouped by the subsystem or pathway that their identifiers have in BiGG, VMH, KEGG or MetaCyc, so a group may be only a fragment of its pathway.

1. oxaloacetate carboxy-lyase (pyruvate-forming) (rxn00162_c0), EC 1.1.1.38, 1.1.1.40, 4.1.1.112
   Oxaloacetate + H+ → CO2 + Pyruvate  (cytosol)
   Genes: (DOAHDM_11840 or DOAHDM_22665) and (DOAHDM_20060 or DOAHDM_22705 or DOAHDM_22710)

2. ATP:pyruvate,water phosphotransferase (rxn00147_c0), EC 2.7.9.2
   H2O + ATP + Pyruvate → Phosphate + AMP + Phosphoenolpyruvate + 3 H+  (cytosol)
   Genes: DOAHDM_24125

3. (R)-Lactate:NAD+ oxidoreductase (rxn00500_c0), EC 1.1.1.28
   NAD + D-Lactate ⇌ NADH + Pyruvate + H+  (cytosol)
   Genes: DOAHDM_22050

4. ATP:pyruvate,phosphate phosphotransferase (rxn00151_c0), EC 2.7.9.1
   ATP + Phosphate + Pyruvate → PPi + AMP + Phosphoenolpyruvate + 2 H+  (cytosol)
   Genes: DOAHDM_17115

5. Acetyl-CoA:formate C-acetyltransferase (rxn00157_c0), EC 2.3.1.54
   CoA + Pyruvate → Acetyl-CoA + Formate  (cytosol)
   Genes: DOAHDM_04260 or DOAHDM_13510

6. (S)-Malate:NADP+ oxidoreductase(oxaloacetate-decarboxylating) (rxn00161_c0), EC 1.1.1.40
   NADP + L-Malate → NADPH + CO2 + Pyruvate  (cytosol)
   Genes: DOAHDM_24105

7. (R)-S-Lactoylglutathione methylglyoxal-lyase (isomerizing) (rxn01834_c0), EC 4.4.1.5
   (R)-S-Lactoylglutathione ⇌ GSH + 2-Oxopropanal  (cytosol)
   Genes: DOAHDM_22075

8. lactate racemase (rxn01057_c0), EC 5.1.2.1
   D-Lactate → L-Lactate  (cytosol)